One subsystem of KBase model GCF_001514455.1, a genome-scale metabolic model of Serratia fonticola: 10 reactions and 13 genes.
The model file names no subsystems; reactions are grouped by the subsystem or pathway that their identifiers have in BiGG, VMH, KEGG or MetaCyc, so a group may be only a fragment of its pathway.

1. UDPglucose 4-epimerase, EC 5.1.3.2
   UDP-glucose ⇌ UDP-galactose  (cytosol)
   Genes: AV650_RS01965 and AV650_RS12720 and AV650_RS28275

2. UTP:alpha-D-galactose-1-phosphate uridylyltransferase, EC 2.7.7.10
   UTP + D-Galactose 1-phosphate ⇌ PPi + UDP-galactose  (cytosol)
   Genes: AV650_RS11395

3. Galactitol-1-phosphate:NAD oxidoreductase, EC 1.1.1.-, 1.1.1.251
   NAD + Galactitol 1-phosphate ⇌ NADH + H+ + D-Tagatose 6-phosphate  (cytosol)
   Genes: AV650_RS04330

4. ATP:D-tagatose-6-phosphate 1-phosphotransferase, EC 2.7.1.11, 2.7.1.144, 2.7.1.56
   ATP + D-Tagatose 6-phosphate ⇌ ADP + H+ + D-Tagatose 1,6-biphosphate  (cytosol)
   Genes: AV650_RS20645 or AV650_RS03870

5. D-tagatose 1,6-bisphosphate D-glyceraldehyde-3-phosphate-lyase (glycerone-phosphate-forming), EC 4.1.2.40
   D-Tagatose 1,6-biphosphate ⇌ Glycerone-phosphate + Glyceraldehyde3-phosphate  (cytosol)
   Genes: AV650_RS27420 and AV650_RS00590 and AV650_RS04355 and AV650_RS17285

6. a-galactosidase (stachyose), EC 3.2.1.22
   H2O + Stachyose → Galactose + Melitose  (cytosol)
   Genes: AV650_RS02770

7. melibiose galactohydrolase, EC 3.2.1.22
   H2O + Melibiose ⇌ D-Glucose + Galactose  (cytosol)
   Genes: AV650_RS02770

8. ATP:D-galactose 1-phosphotransferase, EC 2.7.1.6
   ATP + Galactose ⇌ ADP + H+ + D-Galactose 1-phosphate  (cytosol)
   Genes: AV650_RS11390

9. Raffinose galactohydrolase, EC 3.2.1.22
   H2O + Melitose → Sucrose + Galactose  (cytosol)
   Genes: AV650_RS02770

10. rxn03838, EC 3.2.1.22
   H2O + Manninotriose → Galactose + Melibiose  (cytosol)
   Genes: AV650_RS02770

Genes: AV650_RS20645, AV650_RS03870, AV650_RS01965, AV650_RS12720, AV650_RS28275, AV650_RS27420, AV650_RS00590, AV650_RS04355, AV650_RS17285, AV650_RS02770, AV650_RS04330, AV650_RS11395, AV650_RS11390

Subsystem: Galactose metabolism